Pyruvate metabolism in an organism or community that the file does not name
Subsystem of Full_Data_Base.xml (MarindeMasLab/THG_The-Human-GEM-protocol), a genome-scale metabolic model of an organism or community that the file does not name. It holds 24 reactions and 24 genes.

1. R00742_nucleus, EC 6.4.1.2
   ATP + Acetyl-CoA + HCO3- -> ADP + Orthophosphate + Malonyl-CoA + H+  (nucleus)
   Genes: ACACA or ACACB

2. R01736_cytosol, EC 3.1.2.6
   (R)-S-Lactoylglutathione + H2O -> Glutathione + (R)-Lactate + H+  (cytosol)
   Genes: HAGH

3. R00216_cytosol, EC 1.1.1.40
   2 (S)-Malate + NADP+ -> 2 Pyruvate + 2 CO2 + NADPH + H+  (cytosol)
   Genes: ME3 or ME2 or ME1

4. R02530_cytosol, EC 4.4.1.5
   (R)-S-Lactoylglutathione -> Glutathione + Methylglyoxal  (cytosol)
   Genes: GLO1

5. R00316_mitochondria, EC 6.2.1.1
   ATP + Acetate + H+ -> Diphosphate + Acetyl adenylate  (mitochondrion)
   Genes: ACSM1 or ACSS3

6. R00236_mitochondria, EC 6.2.1.1
   Acetyl adenylate + CoA -> AMP + Acetyl-CoA + H+  (mitochondrion)
   Genes: ACSM1 or ACSS3

7. R00742_mitochondria, EC 6.4.1.2
   ATP + Acetyl-CoA + HCO3- -> ADP + Orthophosphate + Malonyl-CoA + H+  (mitochondrion)
   Genes: PCCB or ACACA or ACACB or PCCA

8. R00238_mitochondria, EC 2.3.1.9
   2 Acetyl-CoA -> CoA + Acetoacetyl-CoA  (mitochondrion)
   Genes: SCP2

9. R00316_extracellular, EC 6.2.1.1
   ATP + Acetate + H+ -> Diphosphate + Acetyl adenylate  (extracellular space)
   Genes: ACSM1

10. R00236_extracellular, EC 6.2.1.1
   Acetyl adenylate + CoA -> AMP + Acetyl-CoA + H+  (extracellular space)
   Genes: ACSM1

11. R02527_cytosol, EC 1.1.1.79
   (R)-Lactaldehyde + NAD+ -> Methylglyoxal + NADH + H+  (cytosol)
   Genes: GRHPR

12. R02527_peroxisome, EC 1.1.1.79
   (R)-Lactaldehyde + NAD+ -> Methylglyoxal + NADH + H+  (compartment x)
   Genes: GRHPR

13. R02527_extracellular, EC 1.1.1.79
   (R)-Lactaldehyde + NAD+ -> Methylglyoxal + NADH + H+  (extracellular space)
   Genes: GRHPR

14. R00214_cytosol, EC 1.1.1.38
   NAD+ + (S)-Malate -> NADH + CO2 + Pyruvate  (cytosol)
   Genes: ME3 or ME2 or ME1

15. R00317_cytosol, EC 3.6.1.7
   Acetyl phosphate + H2O -> Acetate + Orthophosphate + 3 H+  (cytosol)
   Genes: ACYP1 or ACYP2

16. R00316_cytosol, EC 6.2.1.1
   ATP + Acetate + H+ -> Diphosphate + Acetyl adenylate  (cytosol)
   Genes: ACSM1 or ACSS2 or ACSS1 or ACSS3

17. R00236_cytosol, EC 6.2.1.1
   Acetyl adenylate + CoA -> AMP + Acetyl-CoA + H+  (cytosol)
   Genes: ACSM1 or ACSS2 or ACSS1 or ACSS3

18. R00742_cytosol, EC 6.4.1.2
   ATP + Acetyl-CoA + HCO3- -> ADP + Orthophosphate + Malonyl-CoA + H+  (cytosol)
   Genes: PCCB or ACACA or ACACB or PCCA

19. R00227_cytosol, EC 3.1.2.1
   Acetyl-CoA + H2O -> CoA + Acetate + H+  (cytosol)
   Genes: ACOT12

20. R00238_cytosol, EC 2.3.1.9
   2 Acetyl-CoA -> CoA + Acetoacetyl-CoA  (cytosol)
   Genes: ACAA2 or ACAA1 or HADHB or SCP2 or ACAT1 or ACAT2

21. R00238_nucleus, EC 2.3.1.9
   2 Acetyl-CoA -> CoA + Acetoacetyl-CoA  (nucleus)
   Genes: SCP2

22. R00238_peroxisome, EC 2.3.1.9
   2 Acetyl-CoA -> CoA + Acetoacetyl-CoA  (compartment x)
   Genes: SCP2

23. R00238_endoplasmic reticulum, EC 2.3.1.9
   2 Acetyl-CoA -> CoA + Acetoacetyl-CoA  (endoplasmic reticulum)
   Genes: SCP2

24. R00197_mitochondria, EC 1.1.2.4
   (R)-Lactate -> Pyruvate + 2 H+  (mitochondrion)
   Genes: LDHD